One subsystem of Lactobacillus vini DSM 20605 (Tjmoutinho/Lactobacillus), a genome-scale metabolic model of Liquorilactobacillus vini DSM 20605: 21 reactions and 32 genes.
The model file names no subsystems; reactions are grouped by the subsystem or pathway that their identifiers have in BiGG, VMH, KEGG or MetaCyc, so a group may be only a fragment of its pathway.

- Oxaloacetate + ITP <=> CO2 + Phosphoenolpyruvate + IDP in the cytosol. ITP:oxaloacetate carboxy-lyase (adding ITP; phosphoenolpyruvate-forming) (EC 4.1.1.32), encoded by 1133569_._4_._peg_._2287.
- ATP + Pyruvate <=> ADP + Phosphoenolpyruvate + H+ in the cytosol. ATP:pyruvate 2-O-phosphotransferase (EC 2.7.1.40), encoded by 1133569_._4_._peg_._797.
- 2-Phospho-D-glycerate <=> H2O + Phosphoenolpyruvate in the cytosol. 2-phospho-D-glycerate hydro-lyase (phosphoenolpyruvate-forming) (EC 4.2.1.11), encoded by 1133569_._4_._peg_._1389 or 1133569_._4_._peg_._889.
- H2O + Salicin-6P => beta-D-Glucose 6-phosphate + Saligenin in the cytosol. Salicin 6-phosphate glucohydrolase (EC 3.2.1.86), encoded by (1133569_._4_._peg_._1086 or 1133569_._4_._peg_._1312 or 1133569_._4_._peg_._1496 or 1133569_._4_._peg_._1593 or 1133569_._4_._peg_._1594 or 1133569_._4_._peg_._1849 or 1133569_._4_._peg_._1854) or (1133569_._4_._peg_._1086 or 1133569_._4_._peg_._1312 or 1133569_._4_._peg_._1496 or 1133569_._4_._peg_._1593 or 1133569_._4_._peg_._1594 or 1133569_._4_._peg_._1849 or 1133569_._4_._peg_._1854).
- beta-D-Glucose 6-phosphate <=> D-fructose-6-phosphate in the cytosol. beta-D-Glucose 6-phosphate ketol-isomerase (EC 5.3.1.9), encoded by 1133569_._4_._peg_._1155.
- ATP + beta-D-Glucose <=> ADP + H+ + beta-D-Glucose 6-phosphate in the cytosol. ATP:beta-D-glucose 6-phosphotransferase (EC 2.7.1.1, 2.7.1.2), encoded by 1133569_._4_._peg_._2297.
- D-glucose-6-phosphate <=> beta-D-Glucose 6-phosphate in the cytosol. alpha-D-Glucose 6-phosphate ketol-isomerase (EC 5.1.3.15, 5.3.1.9), encoded by 1133569_._4_._peg_._1155.
- NAD + Phosphate + Glyceraldehyde3-phosphate <=> NADH + H+ + 1,3-Bisphospho-D-glycerate in the cytosol. D-Glyceraldehyde-3-phosphate:NAD+ oxidoreductase(phosphorylating) (EC 1.2.1.12, 1.2.1.59), encoded by 1133569_._4_._peg_._1281 or 1133569_._4_._peg_._892.
- ATP + 3-Phosphoglycerate <=> ADP + 1,3-Bisphospho-D-glycerate in the cytosol. ATP:3-phospho-D-glycerate 1-phosphotransferase (EC 2.7.2.3), encoded by 1133569_._4_._peg_._891.
- H+ + 1,3-Bisphospho-D-glycerate <=> DPG in the cytosol. 3-phospho-D-glycerate 1,2-phosphomutase (EC 5.4.2.1, 5.4.2.4), encoded by 1133569_._4_._peg_._2157.
- Oxaloacetate + GTP => CO2 + GDP + Phosphoenolpyruvate in the cytosol. GTP:oxaloacetate carboxy-lyase (adding GTP;phosphoenolpyruvate-forming) (EC 4.1.1.32), encoded by 1133569_._4_._peg_._2287.
- NAD + L-Lactate <=> NADH + Pyruvate + H+ in the cytosol. (S)-Lactate:NAD+ oxidoreductase (EC 1.1.1.27), encoded by (1133569_._4_._peg_._1007 or 1133569_._4_._peg_._1180 or 1133569_._4_._peg_._1735 or 1133569_._4_._peg_._2214) or (1133569_._4_._peg_._1007 or 1133569_._4_._peg_._1180 or 1133569_._4_._peg_._1735 or 1133569_._4_._peg_._2214).
- Pyruvate + TPP + H+ => CO2 + 2-Hydroxyethyl-ThPP in the cytosol. pyruvate:thiamin diphosphate acetaldehydetransferase (decarboxylating) (EC 1.2.4.1, 2.2.1.6, 4.1.1.1), encoded by 1133569_._4_._peg_._1328 or (1133569_._4_._peg_._1013 and 1133569_._4_._peg_._1014).
- Lipoamide + 2-Hydroxyethyl-ThPP <=> TPP + S-Acetyldihydrolipoamide in the cytosol. 2-(alpha-Hydroxyethyl)thiamine diphosphate:lipoamide (EC 1.2.4.1), encoded by 1133569_._4_._peg_._1013 and 1133569_._4_._peg_._1014.
- Acetyl-CoA + Dihydrolipoamide <=> CoA + S-Acetyldihydrolipoamide in the cytosol. acetyl-CoA:enzyme N6-(dihydrolipoyl)lysine S-acetyltransferase (EC 2.3.1.12), encoded by 1133569_._4_._peg_._1015.
- Glyceraldehyde3-phosphate <=> Glycerone-phosphate in the cytosol. D-glyceraldehyde-3-phosphate aldose-ketose-isomerase (EC 5.3.1.1), encoded by 1133569_._4_._peg_._890.
- H2O + Arbutin-6P => Quinol + beta-D-Glucose 6-phosphate in the cytosol. Arbutin 6-phosphate glucohydrolase (EC 3.2.1.86), encoded by (1133569_._4_._peg_._1086 or 1133569_._4_._peg_._1312 or 1133569_._4_._peg_._1496 or 1133569_._4_._peg_._1593 or 1133569_._4_._peg_._1594 or 1133569_._4_._peg_._1849 or 1133569_._4_._peg_._1854) or (1133569_._4_._peg_._1086 or 1133569_._4_._peg_._1312 or 1133569_._4_._peg_._1496 or 1133569_._4_._peg_._1593 or 1133569_._4_._peg_._1594 or 1133569_._4_._peg_._1849 or 1133569_._4_._peg_._1854).
- 2-Phospho-D-glycerate <=> 3-Phosphoglycerate in the cytosol. 2-Phospho-D-glycerate 2,3-phosphomutase (EC 5.4.2.1, 5.4.2.11, 5.4.2.12), encoded by 1133569_._4_._peg_._322 or 1133569_._4_._peg_._845.
- NAD + Ethanol <=> NADH + H+ + Acetaldehyde in the cytosol. Ethanol:NAD+ oxidoreductase (EC 1.1.1.1, 1.1.1.71), encoded by (1133569_._4_._peg_._212 or 1133569_._4_._peg_._334) or (1133569_._4_._peg_._212 or 1133569_._4_._peg_._334).
- Glucose-1-phosphate <=> D-glucose-6-phosphate in the cytosol. alpha-D-Glucose 1-phosphate 1,6-phosphomutase (EC 5.4.2.2, 5.4.2.5), encoded by 1133569_._4_._peg_._2059.
- D-Glucose <=> beta-D-Glucose in the cytosol. D-glucose 1-epimerase (EC 5.1.3.3), encoded by 1133569_._4_._peg_._703.

Subsystem: Glycolysis / Gluconeogenesis